# Citrate cycle (TCA cycle) - Bacillus velezensis NAU-B3
KEGG pathway bamb00020
Organism: Bacillus velezensis NAU-B3 (Prokaryotes > Bacteria > Bacilli > Bacillus)
The steps and any description are KEGG's general ones. This genome's genes are matched to them by orthology.
Class: Metabolism > Carbohydrate metabolism

The citrate cycle (TCA cycle, Krebs cycle) is an important aerobic pathway for the final steps of the oxidation of carbohydrates and fatty acids. The cycle starts with acetyl-CoA, the activated form of acetate, derived from glycolysis and pyruvate oxidation for carbohydrates and from beta oxidation of fatty acids. The two-carbon acetyl group in acetyl-CoA is transferred to the four-carbon compound of oxaloacetate to form the six-carbon compound of citrate. In a series of reactions two carbons in citrate are oxidized to CO2 and the reaction pathway supplies NADH for use in the oxidative phosphorylation and other metabolic processes. The pathway also supplies important precursor metabolites including 2-oxoglutarate. At the end of the cycle the remaining four-carbon part is transformed back to oxaloacetate. According to the genome sequence data, many organisms seem to lack genes for the full cycle, but contain genes for specific segments.

[Citrate cycle (TCA cycle, Krebs cycle) (module M00009, complete in this genome)]
(1) Acetyl-CoA + Oxaloacetate <=> Citrate. Citrate + CoA <=> Acetyl-CoA + H2O + Oxaloacetate (R00351, EC 2.3.3.1, 2.3.3.5). Catalysed by citrate synthase: mmgD (BAPNAU_1343), citA (BAPNAU_2832), citZ (BAPNAU_0935).
(2) Citrate <=> Isocitrate. Citrate <=> cis-Aconitate + H2O (R01325, EC 4.2.1.3). Catalysed by aconitate hydratase: acnA (BAPNAU_1962). Then: Isocitrate <=> cis-Aconitate + H2O (R01900, EC 4.2.1.3). Catalysed by aconitate hydratase: acnA. Alternatively: Citrate <=> Isocitrate (R01324, EC 4.2.1.3). Catalysed by aconitate hydratase: acnA.
(3) Isocitrate => 2-Oxoglutarate. Isocitrate + NADP+ <=> Oxalosuccinate + NADPH + H+ (R01899, EC 1.1.1.42). Catalysed by isocitrate dehydrogenase: icd (BAPNAU_0936). Then: Oxalosuccinate <=> 2-Oxoglutarate + CO2 (R00268, EC 1.1.1.42). Catalysed by isocitrate dehydrogenase: icd. Alternatively: Isocitrate + NADP+ <=> 2-Oxoglutarate + CO2 + NADPH + H+ (R00267, EC 1.1.1.42). Catalysed by isocitrate dehydrogenase: icd.
(4) 2-Oxoglutarate + Enzyme N6-(lipoyl)lysine => [Dihydrolipoyllysine-residue succinyltransferase] S-succinyldihydrolipoyllysine. 2-Oxoglutarate + Thiamin diphosphate <=> 3-Carboxy-1-hydroxypropyl-ThPP + CO2 (R00621, EC 1.2.4.2). Catalysed by 2-oxoglutarate dehydrogenase E1 component: sucA (BAPNAU_1833). Then: 3-Carboxy-1-hydroxypropyl-ThPP + Enzyme N6-(lipoyl)lysine <=> [Dihydrolipoyllysine-residue succinyltransferase] S-succinyldihydrolipoyllysine + Thiamin diphosphate (R03316, EC 1.2.4.2). Catalysed by 2-oxoglutarate dehydrogenase E1 component: sucA. Alternatively: 2-Oxoglutarate + Enzyme N6-(lipoyl)lysine <=> [Dihydrolipoyllysine-residue succinyltransferase] S-succinyldihydrolipoyllysine + CO2 (R01700, EC 1.2.4.2). Catalysed by 2-oxoglutarate dehydrogenase E1 component: sucA.
(5) [Dihydrolipoyllysine-residue succinyltransferase] S-succinyldihydrolipoyllysine <=> Succinyl-CoA + Enzyme N6-(dihydrolipoyl)lysine. Succinyl-CoA + Enzyme N6-(dihydrolipoyl)lysine <=> CoA + [Dihydrolipoyllysine-residue succinyltransferase] S-succinyldihydrolipoyllysine (R02570, EC 2.3.1.61). Catalysed by 2-oxoglutarate dehydrogenase E2 component (dihydrolipoamide succinyltransferase): odhB (BAPNAU_1834).
(6) Enzyme N6-(dihydrolipoyl)lysine <=> Enzyme N6-(lipoyl)lysine. Enzyme N6-(dihydrolipoyl)lysine + NAD+ <=> Enzyme N6-(lipoyl)lysine + NADH + H+ (R07618, EC 1.8.1.4). Catalysed by dihydrolipoyl dehydrogenase: acoL (BAPNAU_0764), bfmbC (BAPNAU_1351), pdhD (BAPNAU_2308).
(7) Succinyl-CoA <=> Succinate. ATP + Succinate + CoA <=> ADP + Orthophosphate + Succinyl-CoA (R00405, EC 6.2.1.5). Catalysed by succinyl-CoA synthetase alpha subunit: sucD (BAPNAU_2158); succinyl-CoA synthetase beta subunit: sucC (BAPNAU_2159).
(8) Succinate <=> Fumarate. Quinone + Succinate <=> Hydroquinone + Fumarate (R02164, EC 1.3.5.1). Catalysed by succinate dehydrogenase flavoprotein subunit: sdhA1 (BAPNAU_1002); succinate dehydrogenase iron-sulfur subunit: sdhB (BAPNAU_1003); succinate dehydrogenase cytochrome b subunit: sdhC (BAPNAU_1001).
(9) Fumarate <=> (S)-Malate. (S)-Malate <=> Fumarate + H2O (R01082, EC 4.2.1.2). Catalysed by fumarate hydratase, class II: fumC (BAPNAU_3196).
(10) (S)-Malate <=> Oxaloacetate. (S)-Malate + NAD+ <=> Oxaloacetate + NADH + H+ (R00342, EC 1.1.1.37). Catalysed by malate dehydrogenase: mdh (BAPNAU_0937).

[Pyruvate oxidation, pyruvate => acetyl-CoA (module M00307, complete in this genome)]
(1) Pyruvate + Thiamin diphosphate => 2-(alpha-Hydroxyethyl)thiamine diphosphate. Pyruvate + Thiamin diphosphate <=> 2-(alpha-Hydroxyethyl)thiamine diphosphate + CO2 (R00014, EC 1.2.4.1). Catalysed by pyruvate dehydrogenase E1 component subunit alpha: pdhA (BAPNAU_2311); pyruvate dehydrogenase E1 component subunit beta: pdhB (BAPNAU_2310).
(2) 2-(alpha-Hydroxyethyl)thiamine diphosphate + Enzyme N6-(lipoyl)lysine <=> [Dihydrolipoyllysine-residue acetyltransferase] S-acetyldihydrolipoyllysine + Thiamin diphosphate (R03270, EC 1.2.4.1). Catalysed by pyruvate dehydrogenase E1 component subunit alpha: pdhA; pyruvate dehydrogenase E1 component subunit beta: pdhB.
(3) [Dihydrolipoyllysine-residue acetyltransferase] S-acetyldihydrolipoyllysine <=> Acetyl-CoA + Enzyme N6-(dihydrolipoyl)lysine. Acetyl-CoA + Enzyme N6-(dihydrolipoyl)lysine <=> CoA + [Dihydrolipoyllysine-residue acetyltransferase] S-acetyldihydrolipoyllysine (R02569, EC 2.3.1.12). Catalysed by pyruvate dehydrogenase E2 component (dihydrolipoyllysine-residue acetyltransferase): acoC (BAPNAU_0763), pdhC (BAPNAU_2309).
- Alternative to steps 1-3: Pyruvate => Acetyl-CoA. Pyruvate + CoA + NAD+ <=> Acetyl-CoA + CO2 + NADH + H+ (R00209, EC 1.2.1.104). Catalysed by pyruvate dehydrogenase E1 component subunit alpha: pdhA; pyruvate dehydrogenase E1 component subunit beta: pdhB; dihydrolipoyl dehydrogenase: acoL, bfmbC, pdhD; pyruvate dehydrogenase E2 component (dihydrolipoyllysine-residue acetyltransferase): acoC, pdhC.
(4) Enzyme N6-(dihydrolipoyl)lysine <=> Enzyme N6-(lipoyl)lysine. Reaction R07618 (acoL, bfmbC, pdhD), as in step 6 of module M00009.

[Further reactions]
- Oxaloacetate => Phosphoenolpyruvate. ATP + Oxaloacetate <=> ADP + Phosphoenolpyruvate + CO2 (R00341, EC 4.1.1.49). Catalysed by phosphoenolpyruvate carboxykinase (ATP): pckA (BAPNAU_2921).
- Pyruvate => Oxaloacetate. ATP + Pyruvate + HCO3- <=> ADP + Orthophosphate + Oxaloacetate (R00344, EC 6.4.1.1). Catalysed by pyruvate carboxylase: pycB (BAPNAU_2282).

[Compounds on the reference map, across all species]
Pyruvate; Acetyl-CoA; 2-Oxoglutarate; Oxaloacetate; Succinate; Thiamin diphosphate; Phosphoenolpyruvate; Succinyl-CoA; Fumarate; (S)-Malate; Citrate; Isocitrate; cis-Aconitate; 2-(alpha-Hydroxyethyl)thiamine diphosphate; Oxalosuccinate; 3-Carboxy-1-hydroxypropyl-ThPP; Enzyme N6-(lipoyl)lysine; Enzyme N6-(dihydrolipoyl)lysine; [Dihydrolipoyllysine-residue succinyltransferase] S-succinyldihydrolipoyllysine; [Dihydrolipoyllysine-residue acetyltransferase] S-acetyldihydrolipoyllysine

[Modules complete in this genome]
- Citrate cycle, first carbon oxidation, oxaloacetate => 2-oxoglutarate (M00010)
- Citrate cycle, second carbon oxidation, 2-oxoglutarate => oxaloacetate (M00011)
- Gluconeogenesis, oxaloacetate => fructose-6P (M00003)
- Citrate cycle (TCA cycle, Krebs cycle) (M00009)
- Pyruvate oxidation, pyruvate => acetyl-CoA (M00307)
- Methylcitrate cycle (M00982)

[Related pathways]
- Glycolysis / Gluconeogenesis; Ascorbate and aldarate metabolism; Fatty acid biosynthesis; Fatty acid degradation; Arginine biosynthesis; Alanine, aspartate and glutamate metabolism; Valine, leucine and isoleucine degradation; Tyrosine metabolism; D-Glutamine and D-glutamate metabolism; Glyoxylate and dicarboxylate metabolism
